Microbial metabolism in diverse environments - Bradyrhizobium daqingense (part 1 of 2)
KEGG pathway bdg01120
Organism: Bradyrhizobium daqingense (Prokaryotes > Bacteria > Alphaproteobacteria > Bradyrhizobium)
Derived from the reference map by orthology, which does not show that the pathway is active here.
Only part of this genome's gene assignments is listed here.
Class: Pathway map

Reductive pentose phosphate cycle (Calvin cycle) (module M00165, complete in this genome):
1. CO2 + D-Ribulose 1,5-bisphosphate <=> 3-Phospho-D-glycerate. D-Ribulose 1,5-bisphosphate + CO2 + H2O <=> 2 3-Phospho-D-glycerate (R00024, EC 4.1.1.39). Catalysed by ribulose-bisphosphate carboxylase large chain: LPJ38_15700; ribulose-bisphosphate carboxylase small chain: LPJ38_15705.
2. 3-Phospho-D-glycerate <=> 3-Phospho-D-glyceroyl phosphate. ATP + 3-Phospho-D-glycerate <=> ADP + 3-Phospho-D-glyceroyl phosphate (R01512, EC 2.7.2.3). Catalysed by phosphoglycerate kinase: LPJ38_37865.
3. 3-Phospho-D-glyceroyl phosphate <=> D-Glyceraldehyde 3-phosphate. D-Glyceraldehyde 3-phosphate + Orthophosphate + NAD+ <=> 3-Phospho-D-glyceroyl phosphate + NADH + H+ (R01061, EC 1.2.1.12). Catalysed by glyceraldehyde 3-phosphate dehydrogenase (phosphorylating): gap (LPJ38_37860).
4. D-Glyceraldehyde 3-phosphate <=> Glycerone phosphate (R01015, EC 5.3.1.1). Catalysed by triosephosphate isomerase (TIM): tpiA (LPJ38_25810).
5. D-Glyceraldehyde 3-phosphate + Glycerone phosphate <=> D-Fructose 1,6-bisphosphate. D-Fructose 1,6-bisphosphate <=> Glycerone phosphate + D-Glyceraldehyde 3-phosphate (R01068, EC 4.1.2.13). Catalysed by fructose-bisphosphate aldolase, class I: LPJ38_37875; fructose-bisphosphate aldolase, class II: fba (LPJ38_15695), fba (LPJ38_37870).
6. D-Fructose 1,6-bisphosphate <=> D-Fructose 6-phosphate. D-Fructose 1,6-bisphosphate + H2O <=> D-Fructose 6-phosphate + Orthophosphate (R00762, EC 3.1.3.11). Catalysed by fructose-1,6-bisphosphatase I: LPJ38_15680; fructose-1,6-bisphosphatase II / sedoheptulose-1,7-bisphosphatase: glpX (LPJ38_23670).
7. D-Fructose 6-phosphate + D-Glyceraldehyde 3-phosphate <=> D-Erythrose 4-phosphate + D-Xylulose 5-phosphate (R01067, EC 2.2.1.1). Catalysed by transketolase: tkt (LPJ38_15690), LPJ38_18450, LPJ38_18455, LPJ38_28715, LPJ38_28720, LPJ38_30130, LPJ38_30135, LPJ38_31985, LPJ38_31990, LPJ38_35355, LPJ38_35360, tkt (LPJ38_37855).
8. D-Erythrose 4-phosphate + Glycerone phosphate <=> Sedoheptulose 1,7-bisphosphate. Sedoheptulose 1,7-bisphosphate <=> Glycerone phosphate + D-Erythrose 4-phosphate (R01829, EC 4.1.2.13). Catalysed by fructose-bisphosphate aldolase, class I: LPJ38_37875; fructose-bisphosphate aldolase, class II: fba.
9. From the product of step 7: D-Erythrose 4-phosphate + D-Fructose 6-phosphate <=> Sedoheptulose 7-phosphate + D-Glyceraldehyde 3-phosphate. Sedoheptulose 7-phosphate + D-Glyceraldehyde 3-phosphate <=> D-Erythrose 4-phosphate + D-Fructose 6-phosphate (R08575, EC 2.2.1.2). Catalysed by transaldolase / glucose-6-phosphate isomerase: LPJ38_13680.
10. From the product of step 8: Sedoheptulose 1,7-bisphosphate <=> Sedoheptulose 7-phosphate. Sedoheptulose 1,7-bisphosphate + H2O <=> Sedoheptulose 7-phosphate + Orthophosphate (R01845, EC 3.1.3.11, 3.1.3.37). Catalysed by fructose-1,6-bisphosphatase II / sedoheptulose-1,7-bisphosphatase: glpX.
11. Sedoheptulose 7-phosphate + D-Glyceraldehyde 3-phosphate <=> D-Ribose 5-phosphate + D-Xylulose 5-phosphate (R01641, EC 2.2.1.1). Catalysed by transketolase: tkt, LPJ38_18450, LPJ38_18455, LPJ38_28715, LPJ38_28720, LPJ38_30130, LPJ38_30135, LPJ38_31985, LPJ38_31990, LPJ38_35355, LPJ38_35360.
12. D-Ribose 5-phosphate <=> D-Ribulose 5-phosphate (R01056, EC 5.3.1.6). Catalysed by ribose 5-phosphate isomerase A: rpiA (LPJ38_20990); ribose 5-phosphate isomerase B: rpiB (LPJ38_22290).
13. From the product of step 11: D-Xylulose 5-phosphate <=> D-Ribulose 5-phosphate. D-Ribulose 5-phosphate <=> D-Xylulose 5-phosphate (R01529, EC 5.1.3.1). Catalysed by ribulose-phosphate 3-epimerase: rpe (LPJ38_15715), rpe (LPJ38_30560).
14. D-Ribulose 5-phosphate <=> D-Ribulose 1,5-bisphosphate. ATP + D-Ribulose 5-phosphate <=> ADP + D-Ribulose 1,5-bisphosphate (R01523, EC 2.7.1.19). Catalysed by phosphoribulokinase: LPJ38_15685.

Pentose phosphate pathway (Pentose phosphate cycle) (module M00004, complete in this genome):
1. beta-D-Glucose 6-phosphate <=> D-Glucono-1,5-lactone 6-phosphate. beta-D-Glucose 6-phosphate + NADP+ <=> D-Glucono-1,5-lactone 6-phosphate + NADPH + H+ (R02736, EC 1.1.1.363, 1.1.1.49). Catalysed by glucose-6-phosphate 1-dehydrogenase: zwf (LPJ38_13670). Alternatively: beta-D-Glucose 6-phosphate + NAD+ <=> D-Glucono-1,5-lactone 6-phosphate + NADH + H+ (R10907, EC 1.1.1.363). Catalysed by glucose-6-phosphate 1-dehydrogenase: zwf.
2. D-Glucono-1,5-lactone 6-phosphate <=> 6-Phospho-D-gluconate. D-Glucono-1,5-lactone 6-phosphate + H2O <=> 6-Phospho-D-gluconate (R02035, EC 3.1.1.31). Catalysed by 6-phosphogluconolactonase: pgl (LPJ38_13665); 6-phosphogluconolactonase: LPJ38_05705.
3. 6-Phospho-D-gluconate <=> D-Ribulose 5-phosphate. 6-Phospho-D-gluconate + NADP+ <=> D-Ribulose 5-phosphate + CO2 + NADPH + H+ (R01528, EC 1.1.1.44). Catalysed by 6-phosphogluconate dehydrogenase: gnd (LPJ38_13675). Alternatively: 6-Phospho-D-gluconate + NAD+ <=> D-Ribulose 5-phosphate + CO2 + NADH + H+ (R10221, EC 1.1.1.343). Catalysed by 6-phosphogluconate dehydrogenase: gnd.
4. D-Ribulose 5-phosphate <=> D-Xylulose 5-phosphate. Reaction R01529 (rpe), as in step 13 of module M00165.
5. From the product of step 3: D-Ribulose 5-phosphate <=> D-Ribose 5-phosphate. Reaction R01056 (rpiA, rpiB), as in step 12 of module M00165.
6. D-Ribose 5-phosphate + D-Xylulose 5-phosphate <=> Sedoheptulose 7-phosphate + D-Glyceraldehyde 3-phosphate. Reaction R01641 (tkt, LPJ38_18450, LPJ38_18455, LPJ38_28715, LPJ38_28720, LPJ38_30130, LPJ38_30135, LPJ38_31985, LPJ38_31990, LPJ38_35355, LPJ38_35360), as in step 11 of module M00165.
7. Sedoheptulose 7-phosphate + D-Glyceraldehyde 3-phosphate <=> D-Erythrose 4-phosphate + D-Fructose 6-phosphate. Reaction R08575 (LPJ38_13680), as in step 9 of module M00165.
8. D-Erythrose 4-phosphate + D-Xylulose 5-phosphate <=> D-Fructose 6-phosphate + D-Glyceraldehyde 3-phosphate. Reaction R01067 (tkt, LPJ38_18450, LPJ38_18455, LPJ38_28715, LPJ38_28720, LPJ38_30130, LPJ38_30135, LPJ38_31985, LPJ38_31990, LPJ38_35355, LPJ38_35360), as in step 7 of module M00165.
9. D-Fructose 6-phosphate <=> alpha-D-Glucose 6-phosphate. alpha-D-Glucose 6-phosphate <=> D-Fructose 6-phosphate (R13199, EC 5.3.1.9). Catalysed by transaldolase / glucose-6-phosphate isomerase: LPJ38_13680.
10. alpha-D-Glucose 6-phosphate <=> beta-D-Glucose 6-phosphate (R02739, EC 5.3.1.9). Catalysed by transaldolase / glucose-6-phosphate isomerase: LPJ38_13680.

Assimilatory nitrate reduction, nitrate => ammonia (module M00531, complete in this genome):
1. Nitrate <=> Nitrite. Nitrite + Acceptor + H2O <=> Nitrate + Reduced acceptor (R00798, EC 1.7.99.-). Catalysed by assimilatory nitrate reductase catalytic subunit: LPJ38_17115; nitrate reductase (cytochrome): napA (LPJ38_12530); nitrate reductase (cytochrome), electron transfer subunit: LPJ38_12525.
2. Nitrite <=> Ammonia. Ammonia + 2 H2O + 6 Oxidized ferredoxin <=> Nitrite + 6 Reduced ferredoxin + 6 H+ (R00790, EC 1.7.7.1). Catalysed by ferredoxin-nitrite reductase: LPJ38_24945. Alternatively: Ammonia + 3 NAD+ + 2 H2O <=> Nitrite + 3 NADH + 3 H+ (R00787, EC 1.7.1.4). Catalysed by nitrite reductase [NAD(P)H] large subunit: LPJ38_17110. Alternatively: Ammonia + 3 NADP+ + 2 H2O <=> Nitrite + 3 NADPH + 3 H+ (R00789, EC 1.7.1.4). Catalysed by nitrite reductase [NAD(P)H] large subunit: LPJ38_17110.

Assimilatory sulfate reduction, sulfate => H2S (module M00176, complete in this genome):
1. Sulfate <=> Adenylyl sulfate. ATP + Sulfate <=> Diphosphate + Adenylyl sulfate (R00529, EC 2.7.7.4). Catalysed by bifunctional enzyme CysN/CysC: cysC (LPJ38_00205), cysN (LPJ38_30080).
2. Adenylyl sulfate <=> 3'-Phosphoadenylyl sulfate. ATP + Adenylyl sulfate <=> ADP + 3'-Phosphoadenylyl sulfate (R00509, EC 2.7.1.25). Catalysed by bifunctional enzyme CysN/CysC: cysC, cysN.
3. 3'-Phosphoadenylyl sulfate <=> Sulfite. Reaction R02021.
4. Sulfite <=> Hydrogen sulfide. Reaction R00858 or R00859.

Phosphate acetyltransferase-acetate kinase pathway, acetyl-CoA => acetate (module M00579, complete in this genome):
1. Acetyl-CoA <=> Acetyl phosphate. Acetyl-CoA + Orthophosphate <=> CoA + Acetyl phosphate (R00230, EC 2.3.1.8). Catalysed by phosphate acetyltransferase: LPJ38_20515.
2. Acetyl phosphate <=> Acetate. ATP + Acetate <=> ADP + Acetyl phosphate (R00315, EC 2.7.2.1). Catalysed by acetate kinase: LPJ38_15370, LPJ38_20520.

CAM (Crassulacean acid metabolism), dark (module M00168, complete in this genome):
1. Phosphoenolpyruvate + CO2 <=> Oxaloacetate. Orthophosphate + Oxaloacetate <=> H2O + Phosphoenolpyruvate + CO2 (R00345, EC 4.1.1.31). Catalysed by phosphoenolpyruvate carboxylase: ppc (LPJ38_17810).
2. Oxaloacetate <=> (S)-Malate. (S)-Malate + NAD+ <=> Oxaloacetate + NADH + H+ (R00342, EC 1.1.1.37). Catalysed by malate dehydrogenase: mdh (LPJ38_05280).

CAM (Crassulacean acid metabolism), light (module M00169, complete in this genome):
1. (S)-Malate <=> Pyruvate + CO2. (S)-Malate + NADP+ <=> Pyruvate + CO2 + NADPH + H+ (R00216, EC 1.1.1.40). Catalysed by malate dehydrogenase (oxaloacetate-decarboxylating)(NADP+): LPJ38_14975, LPJ38_19880, LPJ38_22755.
2. Pyruvate <=> Phosphoenolpyruvate. ATP + Pyruvate + Orthophosphate <=> AMP + Phosphoenolpyruvate + Diphosphate (R00206, EC 2.7.9.1). Catalysed by pyruvate, orthophosphate dikinase: ppdK (LPJ38_15485).

Reductive citrate cycle (Arnon-Buchanan cycle) (module M00173, partly present):
1. Acetyl-CoA <=> Pyruvate. 2 Reduced ferredoxin + Acetyl-CoA + CO2 + 2 H+ <=> 2 Oxidized ferredoxin + Pyruvate + CoA (R01196, EC 1.2.7.11). Catalysed by 2-oxoglutarate/2-oxoacid ferredoxin oxidoreductase subunit alpha: LPJ38_13745; 2-oxoglutarate/2-oxoacid ferredoxin oxidoreductase subunit beta: LPJ38_13740.
2. Pyruvate <=> Phosphoenolpyruvate. ATP + Pyruvate + H2O <=> AMP + Phosphoenolpyruvate + Orthophosphate (R00199, EC 2.7.9.2). Catalysed by pyruvate, water dikinase: ppsA (LPJ38_29365). Alternatively: Reaction R00206 (ppdK), as in step 2 of module M00169.
3. Phosphoenolpyruvate <=> Oxaloacetate. Reaction R00345 (ppc), as in step 1 of module M00168.
4. Oxaloacetate <=> (S)-Malate. Reaction R00342 (mdh), as in step 2 of module M00168.
5. (S)-Malate <=> Fumarate. (S)-Malate <=> Fumarate + H2O (R01082, EC 4.2.1.2). Catalysed by fumarate hydratase, class I: LPJ38_31100; fumarate hydratase, class II: fumC (LPJ38_12845), fumC (LPJ38_14765).
6. Fumarate <=> Succinate. Quinone + Succinate <=> Hydroquinone + Fumarate (R02164, EC 1.3.5.1). Catalysed by succinate dehydrogenase flavoprotein subunit: sdhA (LPJ38_04970); succinate dehydrogenase iron-sulfur subunit: LPJ38_04965; succinate dehydrogenase cytochrome b subunit: sdhC (LPJ38_04980); succinate dehydrogenase membrane anchor subunit: sdhD (LPJ38_04975).
7. Succinate <=> Succinyl-CoA. ATP + Succinate + CoA <=> ADP + Orthophosphate + Succinyl-CoA (R00405, EC 6.2.1.5). Catalysed by succinyl-CoA synthetase alpha subunit: sucD (LPJ38_05295); succinyl-CoA synthetase beta subunit: sucC (LPJ38_05285).
8. Succinyl-CoA <=> 2-Oxoglutarate. 2 Reduced ferredoxin + Succinyl-CoA + CO2 + 2 H+ <=> 2 Oxidized ferredoxin + 2-Oxoglutarate + CoA (R01197, EC 1.2.7.11, 1.2.7.3). Catalysed by 2-oxoglutarate/2-oxoacid ferredoxin oxidoreductase subunit alpha: LPJ38_13745; 2-oxoglutarate/2-oxoacid ferredoxin oxidoreductase subunit beta: LPJ38_13740.
9. 2-Oxoglutarate <=> Isocitrate. Isocitrate + NADP+ <=> 2-Oxoglutarate + CO2 + NADPH + H+ (R00267, EC 1.1.1.42). Catalysed by isocitrate dehydrogenase: LPJ38_30895.
10. Isocitrate <=> cis-Aconitate. Isocitrate <=> cis-Aconitate + H2O (R01900, EC 4.2.1.3). Catalysed by aconitate hydratase: acnA (LPJ38_05220).
11. cis-Aconitate <=> Citrate. Citrate <=> cis-Aconitate + H2O (R01325, EC 4.2.1.3). Catalysed by aconitate hydratase: acnA.
12. Citrate <=> (3S)-Citryl-CoA. Reaction R01322.
13. (3S)-Citryl-CoA <=> Oxaloacetate + Acetyl-CoA. Reaction R00354.

Ethylmalonyl pathway (module M00373, partly present):
1. Acetyl-CoA <=> Acetoacetyl-CoA. 2 Acetyl-CoA <=> CoA + Acetoacetyl-CoA (R00238, EC 2.3.1.9). Catalysed by acetyl-CoA C-acetyltransferase: LPJ38_00555, LPJ38_01425, LPJ38_06110, LPJ38_09415, LPJ38_11005, LPJ38_17700, LPJ38_19965, LPJ38_19985, LPJ38_21735, LPJ38_21860, LPJ38_28275, LPJ38_32700, LPJ38_33770.
2. Acetoacetyl-CoA <=> (R)-3-Hydroxybutanoyl-CoA. (R)-3-Hydroxybutanoyl-CoA + NADP+ <=> Acetoacetyl-CoA + NADPH + H+ (R01977, EC 1.1.1.36). Catalysed by acetoacetyl-CoA reductase: phbB (LPJ38_06115), phbB (LPJ38_19865).
3. (R)-3-Hydroxybutanoyl-CoA <=> Crotonoyl-CoA. (R)-3-Hydroxybutanoyl-CoA <=> Crotonoyl-CoA + H2O (R03027, EC 4.2.1.55). Catalysed by 3-hydroxybutyryl-CoA dehydratase: LPJ38_20360.
4. Crotonoyl-CoA <=> (2S)-Ethylmalonyl-CoA. Reaction R09291.
5. (2S)-Ethylmalonyl-CoA <=> (2R)-Ethylmalonyl-CoA (R09979, EC 5.1.99.1). Catalysed by methylmalonyl-CoA/ethylmalonyl-CoA epimerase: mce (LPJ38_26225).
6. (2R)-Ethylmalonyl-CoA <=> (2S)-Methylsuccinyl-CoA. Reaction R09292.
7. (2S)-Methylsuccinyl-CoA <=> 2-Methylfumaryl-CoA. Reaction R09293.
8. 2-Methylfumaryl-CoA <=> L-erythro-3-Methylmalyl-CoA. Reaction R05076.
9. L-erythro-3-Methylmalyl-CoA <=> Propanoyl-CoA + Glyoxylate. Propanoyl-CoA + Glyoxylate <=> L-erythro-3-Methylmalyl-CoA (R00934, EC 4.1.3.24). Catalysed by malyl-CoA/(S)-citramalyl-CoA lyase: LPJ38_11055.
10. Glyoxylate <=> L-Malyl-CoA. L-Malyl-CoA <=> Acetyl-CoA + Glyoxylate (R00473, EC 4.1.3.24). Catalysed by malyl-CoA/(S)-citramalyl-CoA lyase: LPJ38_11055.
11. L-Malyl-CoA <=> (S)-Malate. Reaction R10612.
12. From the product of step 9: Propanoyl-CoA <=> (S)-Methylmalonyl-CoA. ATP + Propanoyl-CoA + HCO3- <=> ADP + Orthophosphate + (S)-Methylmalonyl-CoA (R01859, EC 6.4.1.3). Catalysed by propionyl-CoA carboxylase alpha subunit: LPJ38_27990; propionyl-CoA carboxylase beta subunit: LPJ38_28360.
13. (S)-Methylmalonyl-CoA <=> (R)-Methylmalonyl-CoA. (R)-Methylmalonyl-CoA <=> (S)-Methylmalonyl-CoA (R02765, EC 5.1.99.1). Catalysed by methylmalonyl-CoA/ethylmalonyl-CoA epimerase: mce.
14. (R)-Methylmalonyl-CoA <=> Succinyl-CoA (R00833, EC 5.4.99.2). Catalysed by methylmalonyl-CoA mutase: scpA (LPJ38_18250), LPJ38_18260.

Formaldehyde assimilation, serine pathway (module M00346, partly present):
1. Glycine <=> L-Serine. 5,10-Methylenetetrahydrofolate + Glycine + H2O <=> Tetrahydrofolate + L-Serine (R00945, EC 2.1.2.1). Catalysed by glycine hydroxymethyltransferase: LPJ38_27210.
2. L-Serine <=> Hydroxypyruvate. L-Serine + Glyoxylate <=> Hydroxypyruvate + Glycine (R00588, EC 2.6.1.45). Catalysed by alanine-glyoxylate transaminase / serine-glyoxylate transaminase / serine-pyruvate transaminase: LPJ38_05675, LPJ38_32100, LPJ38_32105.
3. Hydroxypyruvate <=> D-Glycerate. D-Glycerate + NAD+ <=> Hydroxypyruvate + NADH + H+ (R01388, EC 1.1.1.26, 1.1.1.81). Catalysed by glyoxylate reductase: LPJ38_03670; glyoxylate/hydroxypyruvate reductase: LPJ38_11920.
4. D-Glycerate <=> 2-Phospho-D-glycerate. D-Glycerate + ATP <=> 2-Phospho-D-glycerate + ADP (R08572, EC 2.7.1.165). Catalysed by glycerate 2-kinase: LPJ38_00615.
5. 2-Phospho-D-glycerate <=> Phosphoenolpyruvate. 2-Phospho-D-glycerate <=> Phosphoenolpyruvate + H2O (R00658, EC 4.2.1.11). Catalysed by enolase 1/2/3: eno (LPJ38_25760).
6. Phosphoenolpyruvate <=> Oxaloacetate. Reaction R00345 (ppc), as in step 1 of module M00168.
7. Oxaloacetate <=> (S)-Malate. Reaction R00342 (mdh), as in step 2 of module M00168.
8. (S)-Malate <=> L-Malyl-CoA. Reaction R01256.
9. L-Malyl-CoA <=> Glyoxylate. Reaction R00473 (LPJ38_11055), as in step 10 of module M00373.
10. Glyoxylate <=> Glycine. Reaction R00588 (LPJ38_05675, LPJ38_32100, LPJ38_32105), as in step 2 of module M00346.

Phenylacetate degradation, phenylaxetate => acetyl-CoA/succinyl-CoA (module M00878, partly present):
1. Phenylacetic acid <=> Phenylacetyl-CoA. ATP + Phenylacetic acid + CoA <=> AMP + Diphosphate + Phenylacetyl-CoA (R02539, EC 6.2.1.30). Catalysed by phenylacetate-CoA ligase: paaF (LPJ38_17535).
2. Phenylacetyl-CoA <=> 2-(1,2-Epoxy-1,2-dihydrophenyl)acetyl-CoA. Phenylacetyl-CoA + Oxygen + NADPH + H+ <=> 2-(1,2-Epoxy-1,2-dihydrophenyl)acetyl-CoA + H2O + NADP+ (R09838, EC 1.14.13.149). Catalysed by ring-1,2-phenylacetyl-CoA epoxidase subunit PaaA: paaA (LPJ38_17505); ring-1,2-phenylacetyl-CoA epoxidase subunit PaaB: paaB (LPJ38_17510); ring-1,2-phenylacetyl-CoA epoxidase subunit PaaC: paaC (LPJ38_17515); ring-1,2-phenylacetyl-CoA epoxidase subunit PaaD: paaJ (LPJ38_17520); ring-1,2-phenylacetyl-CoA epoxidase subunit PaaE: paaK (LPJ38_17525).
3. 2-(1,2-Epoxy-1,2-dihydrophenyl)acetyl-CoA <=> 2-Oxepin-2(3H)-ylideneacetyl-CoA (R09837, EC 5.3.3.18). Catalysed by 2-(1,2-epoxy-1,2-dihydrophenyl)acetyl-CoA isomerase: LPJ38_06505, LPJ38_08180, LPJ38_17740, LPJ38_35025.
4. 2-Oxepin-2(3H)-ylideneacetyl-CoA <=> 3-Oxo-5,6-dehydrosuberyl-CoA semialdehyde. Reaction R09836.
5. 3-Oxo-5,6-dehydrosuberyl-CoA semialdehyde <=> 3-Oxo-5,6-dehydrosuberyl-CoA. Reaction R09820.
6. 3-Oxo-5,6-dehydrosuberyl-CoA <=> 5-Carboxy-2-pentenoyl-CoA. 3-Oxo-5,6-dehydrosuberyl-CoA + CoA <=> 5-Carboxy-2-pentenoyl-CoA + Acetyl-CoA (R09839, EC 2.3.1.223). Catalysed by 2-(1,2-epoxy-1,2-dihydrophenyl)acetyl-CoA isomerase: LPJ38_06505, LPJ38_08180, LPJ38_17740, LPJ38_35025.
7. 5-Carboxy-2-pentenoyl-CoA <=> (3S)-3-Hydroxyadipyl-CoA. 5-Carboxy-2-pentenoyl-CoA + H2O <=> (3S)-3-Hydroxyadipyl-CoA (R06942, EC 4.2.1.17). Catalysed by enoyl-CoA hydratase: LPJ38_18145; 3-hydroxyacyl-CoA dehydrogenase / enoyl-CoA hydratase / 3-hydroxybutyryl-CoA epimerase: LPJ38_01420, LPJ38_33765.
8. (3S)-3-Hydroxyadipyl-CoA <=> 3-Oxoadipyl-CoA. (3S)-3-Hydroxyadipyl-CoA + NAD+ <=> 3-Oxoadipyl-CoA + NADH + H+ (R06941, EC 1.1.1.157, 1.1.1.35). Catalysed by 3-hydroxybutyryl-CoA dehydrogenase: LPJ38_09150, LPJ38_32255, LPJ38_32995; 3-hydroxyacyl-CoA dehydrogenase / enoyl-CoA hydratase / 3-hydroxybutyryl-CoA epimerase: LPJ38_01420, LPJ38_33765.
9. 3-Oxoadipyl-CoA <=> Succinyl-CoA. Succinyl-CoA + Acetyl-CoA <=> CoA + 3-Oxoadipyl-CoA (R00829, EC 2.3.1.174). Catalysed by 3-oxoadipyl-CoA thiolase: pcaF (LPJ38_02900).

Methylcitrate cycle (module M00982, partly present):
1. Oxaloacetate + Propanoyl-CoA <=> 2-Methylcitrate. Reaction R00931.
2. 2-Methylcitrate <=> 2-Methyl-trans-aconitate. Reaction R11263.
3. 2-Methyl-trans-aconitate <=> (Z)-But-2-ene-1,2,3-tricarboxylate. Reaction R11264.
4. (Z)-But-2-ene-1,2,3-tricarboxylate <=> (2S,3R)-3-Hydroxybutane-1,2,3-tricarboxylate. (2S,3R)-3-Hydroxybutane-1,2,3-tricarboxylate <=> (Z)-But-2-ene-1,2,3-tricarboxylate + H2O (R04425, EC 4.2.1.99). Catalysed by aconitate hydratase A / 2-methylisocitrate dehydratase: acnA.
5. (2S,3R)-3-Hydroxybutane-1,2,3-tricarboxylate <=> Succinate. (2S,3R)-3-Hydroxybutane-1,2,3-tricarboxylate <=> Pyruvate + Succinate (R00409, EC 4.1.3.30). Catalysed by isocitrate/methylisocitrate lyase: LPJ38_33630.
6. Succinate <=> Fumarate. Reaction R02164 (sdhA, LPJ38_04965, sdhC, sdhD), as in step 6 of module M00173.
7. Fumarate <=> (S)-Malate. Reaction R01082 (LPJ38_31100, fumC), as in step 5 of module M00173.
8. (S)-Malate <=> Oxaloacetate. Reaction R00342 (mdh), as in step 2 of module M00168. Alternatively: (S)-Malate + Quinone <=> Oxaloacetate + Hydroquinone (R00361, EC 1.1.5.4). Catalysed by malate dehydrogenase (quinone): mqo (LPJ38_12855).

Semi-phosphorylative Entner-Doudoroff pathway, gluconate => glycerate-3P (module M00308, partly present):
1. D-Gluconic acid <=> 2-Dehydro-3-deoxy-D-gluconate. Reaction R01538.
2. 2-Dehydro-3-deoxy-D-gluconate <=> 2-Dehydro-3-deoxy-6-phospho-D-gluconate. ATP + 2-Dehydro-3-deoxy-D-gluconate <=> ADP + 2-Dehydro-3-deoxy-6-phospho-D-gluconate (R01541, EC 2.7.1.45). Catalysed by 2-dehydro-3-deoxygluconokinase: LPJ38_21725.
3. 2-Dehydro-3-deoxy-6-phospho-D-gluconate <=> D-Glyceraldehyde 3-phosphate + Pyruvate (R05605, EC 4.1.2.14). Catalysed by 2-dehydro-3-deoxyphosphogluconate aldolase / (4S)-4-hydroxy-2-oxoglutarate aldolase: eda (LPJ38_21730).
4. D-Glyceraldehyde 3-phosphate <=> 3-Phospho-D-glyceroyl phosphate. Reaction R01061 (gap), as in step 3 of module M00165.
5. 3-Phospho-D-glyceroyl phosphate <=> 3-Phospho-D-glycerate. Reaction R01512 (LPJ38_37865), as in step 2 of module M00165.

Ectoine biosynthesis, aspartate => ectoine (module M00033, partly present):
1. L-Aspartate <=> 4-Phospho-L-aspartate. ATP + L-Aspartate <=> ADP + 4-Phospho-L-aspartate (R00480, EC 2.7.2.4). Catalysed by aspartate kinase: LPJ38_06165.
2. 4-Phospho-L-aspartate <=> L-Aspartate 4-semialdehyde. L-Aspartate 4-semialdehyde + Orthophosphate + NADP+ <=> 4-Phospho-L-aspartate + NADPH + H+ (R02291, EC 1.2.1.11). Catalysed by aspartate-semialdehyde dehydrogenase: LPJ38_05040, LPJ38_25255.
3. L-Aspartate 4-semialdehyde <=> L-2,4-Diaminobutanoate. Reaction R06977.
4. L-2,4-Diaminobutanoate <=> N(gamma)-Acetyldiaminobutyrate. Reaction R06978.
5. N(gamma)-Acetyldiaminobutyrate <=> Ectoine. N(gamma)-Acetyldiaminobutyrate <=> H2O + Ectoine (R06979, EC 4.2.1.108). Catalysed by L-ectoine synthase: LPJ38_35575.

Dimethylsulfoniopropionate (DMSP) degradation, demethylation pathway, DMSP => methanethiol (module M00990, partly present):
1. S,S-Dimethyl-beta-propiothetin <=> 3-(Methylthio)propanoate. Reaction R10333.
2. 3-(Methylthio)propanoate <=> 3-(Methylthio)propanoyl-CoA. ATP + 3-(Methylthio)propanoate + CoA <=> AMP + Diphosphate + 3-(Methylthio)propanoyl-CoA (R10820, EC 6.2.1.44). Catalysed by 3-(methylthio)propionyl---CoA ligase: LPJ38_21465.
3. 3-(Methylthio)propanoyl-CoA <=> 3-(Methylthio)acryloyl-CoA. 3-(Methylthio)propanoyl-CoA + Acceptor <=> 3-(Methylthio)acryloyl-CoA + Reduced acceptor (R11130, EC 1.3.99.41). Catalysed by 3-(methylsulfanyl)propanoyl-CoA dehydrogenase: LPJ38_01430, LPJ38_16180.
4. 3-(Methylthio)acryloyl-CoA <=> Methanethiol + Acetaldehyde. Reaction R10936.

Further reactions:
- Acetyl-CoA <=> Malonyl-CoA. ATP + Acetyl-CoA + HCO3- <=> ADP + Orthophosphate + Malonyl-CoA (R00742, EC 6.4.1.2). Catalysed by acetyl-CoA carboxylase, biotin carboxylase subunit: accC (LPJ38_23365); acetyl-CoA carboxylase carboxyl transferase subunit alpha: LPJ38_06275; acetyl-CoA carboxylase carboxyl transferase subunit beta: accD (LPJ38_03775); acetyl-CoA carboxylase biotin carboxyl carrier protein: accB (LPJ38_23370).
- 3-Hydroxypropionyl-CoA <=> Propenoyl-CoA. 3-Hydroxypropionyl-CoA <=> Propenoyl-CoA + H2O (R03045, EC 4.2.1.17). Catalysed by enoyl-CoA hydratase: LPJ38_18145; 3-hydroxyacyl-CoA dehydrogenase / enoyl-CoA hydratase / 3-hydroxybutyryl-CoA epimerase: LPJ38_01420, LPJ38_33765.
- (3S)-Citramalyl-CoA <=> Acetyl-CoA + Pyruvate (R00237, EC 4.1.3.25). Catalysed by malyl-CoA/(S)-citramalyl-CoA lyase: LPJ38_11055.
- Crotonoyl-CoA <=> (S)-3-Hydroxybutanoyl-CoA. (S)-3-Hydroxybutanoyl-CoA <=> Crotonoyl-CoA + H2O (R03026, EC 4.2.1.17). Catalysed by enoyl-CoA hydratase: LPJ38_18145; 3-hydroxyacyl-CoA dehydrogenase / enoyl-CoA hydratase / 3-hydroxybutyryl-CoA epimerase: LPJ38_01420, LPJ38_33765.
- (S)-3-Hydroxybutanoyl-CoA <=> Acetoacetyl-CoA. (S)-3-Hydroxybutanoyl-CoA + NAD+ <=> Acetoacetyl-CoA + NADH + H+ (R01975, EC 1.1.1.35). Catalysed by 3-hydroxyacyl-CoA dehydrogenase / enoyl-CoA hydratase / 3-hydroxybutyryl-CoA epimerase: LPJ38_01420, LPJ38_33765; 3-hydroxyacyl-CoA dehydrogenase: LPJ38_00565.
- Catechol <=> 2-Hydroxymuconate semialdehyde. Catechol + Oxygen <=> 2-Hydroxymuconate semialdehyde (R00816, EC 1.13.11.2). Catalysed by catechol 2,3-dioxygenase: LPJ38_11460.
- 2-Hydroxy-2,4-pentadienoate <=> 4-Hydroxy-2-oxopentanoate. 2-Hydroxy-2,4-pentadienoate + H2O <=> 4-Hydroxy-2-oxopentanoate (R02601, EC 4.2.1.80). Catalysed by 2-keto-4-pentenoate hydratase: LPJ38_04475, LPJ38_16475.
- 4-Methylcatechol <=> 2-Hydroxy-5-methyl-cis,cis-muconic semialdehyde. 4-Methylcatechol + Oxygen <=> 2-Hydroxy-5-methyl-cis,cis-muconic semialdehyde (R05295, EC 1.13.11.2). Catalysed by catechol 2,3-dioxygenase: LPJ38_11460.
- Oxaloacetate + Acetyl-CoA <=> Citrate. Citrate + CoA <=> Acetyl-CoA + H2O + Oxaloacetate (R00351, EC 2.3.3.1). Catalysed by citrate synthase: LPJ38_06320, LPJ38_06325, gltA (LPJ38_25915).
- Isocitrate <=> Oxalosuccinate. Isocitrate + NADP+ <=> Oxalosuccinate + NADPH + H+ (R01899, EC 1.1.1.42). Catalysed by isocitrate dehydrogenase: LPJ38_30895.
- Oxalosuccinate <=> 2-Oxoglutarate. Oxalosuccinate <=> 2-Oxoglutarate + CO2 (R00268, EC 1.1.1.42). Catalysed by isocitrate dehydrogenase: LPJ38_30895.
- 2-Oxoglutarate <=> L-Glutamate. L-Glutamate + NADP+ + H2O <=> 2-Oxoglutarate + Ammonia + NADPH + H+ (R00248, EC 1.4.1.13). Catalysed by glutamate synthase (NADPH) large chain: gltB (LPJ38_09790); glutamate synthase (NADPH) small chain: LPJ38_09785.
- 5-Oxopentanoate <=> Glutarate. 5-Oxopentanoate + NAD+ + H2O <=> Glutarate + NADH + H+ (R02401, EC 1.2.1.20). Catalysed by succinate-semialdehyde dehydrogenase / glutarate-semialdehyde dehydrogenase: LPJ38_03455, LPJ38_36405.
- Glutaryl-CoA <=> Crotonoyl-CoA. Glutaryl-CoA + Electron-transferring flavoprotein <=> Crotonoyl-CoA + Reduced electron-transferring flavoprotein + CO2 (R02488, EC 1.3.8.6). Catalysed by glutaryl-CoA dehydrogenase: LPJ38_15940.
- trans-Cinnamate <=> cis-3-(3-Carboxyethenyl)-3,5-cyclohexadiene-1,2-diol. trans-Cinnamate + Oxygen + NADH + H+ <=> cis-3-(3-Carboxyethenyl)-3,5-cyclohexadiene-1,2-diol + NAD+ (R06783, EC 1.14.12.19). Catalysed by 3-phenylpropionate/trans-cinnamate dioxygenase ferredoxin reductase component: LPJ38_17195; 3-phenylpropionate/trans-cinnamate dioxygenase ferredoxin component: LPJ38_19785.
- trans-3-Hydroxycinnamate <=> trans-2,3-Dihydroxycinnamate. trans-3-Hydroxycinnamate + Oxygen + NADH + H+ <=> trans-2,3-Dihydroxycinnamate + H2O + NAD+ (R06787, EC 1.14.13.127). Catalysed by 3-(3-hydroxy-phenyl)propionate hydroxylase: LPJ38_05785, LPJ38_28070.
- Acetate <=> Acetyl-CoA. ATP + Acetate + CoA <=> AMP + Diphosphate + Acetyl-CoA (R00235, EC 6.2.1.1). Catalysed by acetyl-CoA synthetase: acs (LPJ38_04675), LPJ38_11160, LPJ38_21905.
- 10-Formyltetrahydrofolate <=> 5,10-Methenyltetrahydrofolate. 5,10-Methenyltetrahydrofolate + H2O <=> 10-Formyltetrahydrofolate + H+ (R01655, EC 3.5.4.9). Catalysed by methylenetetrahydrofolate dehydrogenase (NADP+) / methenyltetrahydrofolate cyclohydrolase: folD (LPJ38_04800).
- 5,10-Methenyltetrahydrofolate <=> 5,10-Methylenetetrahydrofolate. 5,10-Methylenetetrahydrofolate + NADP+ <=> 5,10-Methenyltetrahydrofolate + NADPH (R01220, EC 1.5.1.5). Catalysed by methylenetetrahydrofolate dehydrogenase (NADP+) / methenyltetrahydrofolate cyclohydrolase: folD.
- 5,10-Methylenetetrahydrofolate <=> 5-Methyltetrahydrofolate. 5-Methyltetrahydrofolate + NAD+ <=> 5,10-Methylenetetrahydrofolate + NADH + H+ (R07168, EC 1.5.1.54). Catalysed by methylenetetrahydrofolate reductase (NADH): metF (LPJ38_00480).
- Maleic acid <=> Fumarate (R01087, EC 5.2.1.1). Catalysed by maleate isomerase: LPJ38_20300.
- (2R)-3-Sulfolactate <=> 3-Sulfopyruvate. (2R)-3-Sulfolactate + NAD+ <=> 3-Sulfopyruvate + NADH + H+ (R07136, EC 1.1.1.37). Catalysed by malate dehydrogenase: mdh.
- 2-Hydroxy-5-carboxymethylmuconate semialdehyde <=> 5-Carboxymethyl-2-hydroxymuconate. 2-Hydroxy-5-carboxymethylmuconate semialdehyde + NAD+ + H2O <=> 5-Carboxymethyl-2-hydroxymuconate + NADH + H+ (R04418, EC 1.2.1.60). Catalysed by 5-carboxymethyl-2-hydroxymuconic-semialdehyde dehydrogenase: hpaE (LPJ38_16440).
- 5-Carboxymethyl-2-hydroxymuconate <=> 5-Carboxy-2-oxohept-3-enedioate (R04379, EC 5.3.3.10). Catalysed by 5-carboxymethyl-2-hydroxymuconate isomerase: LPJ38_17860.
- L-Xylulose 5-phosphate <=> L-Ribulose 5-phosphate. L-Ribulose 5-phosphate <=> L-Xylulose 5-phosphate (R03244, EC 5.1.3.22). Catalysed by L-ribulose-5-phosphate 3-epimerase: LPJ38_31885.
- 3-Oxopropanoate <=> Acetyl-CoA. 3-Oxopropanoate + CoA + NAD+ <=> Acetyl-CoA + CO2 + NADH + H+ (R00705, EC 1.2.1.18, 1.2.1.27). Catalysed by malonate-semialdehyde dehydrogenase (acetylating) / methylmalonate-semialdehyde dehydrogenase: LPJ38_21885.
- 3-Oxopropanoate <=> Acetyl-CoA. 3-Oxopropanoate + CoA + NADP+ <=> Acetyl-CoA + CO2 + NADPH + H+ (R00706, EC 1.2.1.18). Catalysed by malonate-semialdehyde dehydrogenase (acetylating) / methylmalonate-semialdehyde dehydrogenase: LPJ38_21885.
- D-Fructose 6-phosphate <=> D-Fructose 1,6-bisphosphate. ATP + D-Fructose 6-phosphate <=> ADP + D-Fructose 1,6-bisphosphate (R00756, EC 2.7.1.11). Catalysed by 6-phosphofructokinase 2: LPJ38_29390.
- Oxaloacetate <=> Phosphoenolpyruvate. ATP + Oxaloacetate <=> ADP + Phosphoenolpyruvate + CO2 (R00341, EC 4.1.1.49). Catalysed by phosphoenolpyruvate carboxykinase (ATP): LPJ38_07915.
- 2-Oxo-2,3-dihydrofuran-5-acetate <=> 3-Oxoadipate. 2-Oxo-2,3-dihydrofuran-5-acetate + H2O <=> 3-Oxoadipate (R02991, EC 3.1.1.24). Catalysed by 3-oxoadipate enol-lactonase: LPJ38_20535, pcaD (LPJ38_30490).
- Thiosulfate <=> Sulfate. Thiosulfate + 5 H2O + 8 Ferricytochrome c <=> 2 Sulfate + 8 Ferrocytochrome c + 10 H+ (R10151). Catalysed by L-cysteine S-thiosulfotransferase: soxA (LPJ38_02465), soxA (LPJ38_16705); L-cysteine S-thiosulfotransferase: soxX (LPJ38_02450), soxX (LPJ38_16720); S-sulfosulfanyl-L-cysteine sulfohydrolase: soxB (LPJ38_02475); sulfur-oxidizing protein SoxZ: soxZ (LPJ38_02460), soxZ (LPJ38_16710).
- Acetaldehyde <=> Acetate. Acetaldehyde + NAD+ + H2O <=> Acetate + NADH + H+ (R00710, EC 1.2.1.3). Catalysed by aldehyde dehydrogenase (NAD+): LPJ38_10000, LPJ38_17155, LPJ38_21060.
- Acetate <=> Acetyl-CoA. ATP + Acetate + CoA <=> ADP + Acetyl-CoA + Orthophosphate (R00229, EC 6.2.1.13). Catalysed by acetate---CoA ligase (ADP-forming): LPJ38_08185.
- Acetaldehyde <=> Acetate. Acetaldehyde + NADP+ + H2O <=> Acetate + NADPH + H+ (R00711, EC 1.2.1.-). Catalysed by aldehyde dehydrogenase: LPJ38_25730.
- Acetylene <=> Ethylene. Acetylene + Reduced ferredoxin + 2 H+ + ATP + H2O <=> Ethylene + Oxidized ferredoxin + ADP + Orthophosphate (R05496, EC 1.18.6.1). Catalysed by nitrogenase molybdenum-iron protein alpha chain: nifD (LPJ38_37180); nitrogenase iron protein NifH: nifH (LPJ38_37055); nitrogenase molybdenum-iron protein beta chain: nifK (LPJ38_37175).
- Glycolate <=> Glyoxylate. Glycolate + NADP+ <=> Glyoxylate + NADPH + H+ (R00465, EC 1.1.1.79). Catalysed by glyoxylate/hydroxypyruvate reductase: LPJ38_11920.
- Glycolate <=> Glyoxylate. Glycolate + Oxygen <=> Glyoxylate + Hydrogen peroxide (R00475, EC 1.1.3.15). Catalysed by glycolate dehydrogenase FAD-linked subunit: LPJ38_10265; glycolate dehydrogenase FAD-binding subunit: LPJ38_10270; glycolate dehydrogenase iron-sulfur subunit: glcF (LPJ38_10275).
- Glycolate <=> Glyoxylate. Glycolate + Acceptor <=> Glyoxylate + Reduced acceptor (R00476, EC 1.1.99.14). Catalysed by glycolate dehydrogenase FAD-linked subunit: LPJ38_10265; glycolate dehydrogenase FAD-binding subunit: LPJ38_10270; glycolate dehydrogenase iron-sulfur subunit: glcF.
- Glycolate <=> Glyoxylate. Glycolate + NAD+ <=> Glyoxylate + NADH + H+ (R00717, EC 1.1.1.26). Catalysed by glyoxylate reductase: LPJ38_03670.
- Fumarate + Acetoacetate <=> 4-Fumarylacetoacetate. Acetoacetate + Fumarate <=> 4-Fumarylacetoacetate + H2O (R01364, EC 3.7.1.2). Catalysed by fumarylacetoacetase: fahA (LPJ38_05765).
- (S)-Malate <=> Glyoxylate. (S)-Malate + CoA <=> Acetyl-CoA + H2O + Glyoxylate (R00472, EC 2.3.3.9). Catalysed by malate synthase: LPJ38_00210.
- Pyruvate <=> Phosphoenolpyruvate. ATP + Pyruvate <=> ADP + Phosphoenolpyruvate (R00200, EC 2.7.1.40). Catalysed by pyruvate kinase: pyk (LPJ38_12090).
- Pyruvate <=> Acetyl-CoA. Pyruvate + CoA + NAD+ <=> Acetyl-CoA + CO2 + NADH + H+ (R00209, EC 1.2.1.104). Catalysed by pyruvate dehydrogenase E1 component subunit alpha: pdhA (LPJ38_25725); pyruvate dehydrogenase E1 component subunit beta: LPJ38_25720; pyruvate dehydrogenase E1 component: LPJ38_17150, aceE (LPJ38_19835); dihydrolipoyl dehydrogenase: lpdA (LPJ38_05315), lpdA (LPJ38_19845), lpdA (LPJ38_25700); pyruvate dehydrogenase E2 component (dihydrolipoyllysine-residue acetyltransferase): LPJ38_19840, LPJ38_25705.
- Pyruvate + Succinate semialdehyde <=> 2,4-Dihydroxyhept-2-enedioate. Succinate semialdehyde + Pyruvate <=> 2,4-Dihydroxyhept-2-enedioate (R01647, EC 4.1.2.52). Catalysed by 4-hydroxy-2-oxoheptanedioate aldolase: LPJ38_17880, LPJ38_30680.
